GCA_040096145.1 (dienerlab/2026_strain_course): NAD phosphorylation and dephosphorylation
Organism: an organism or community that the file does not name
15 reactions and 10 genes.

1. ATP:NAD+ 2'-phosphotransferase, EC 2.7.1.23
   ATP + NAD => H+ + ADP + NADP  (cytosol)
   Genes: JBBMFH010000037_1_27

2. NADPH:NAD+ oxidoreductase (B-specific), EC 7.1.1.1
   NAD + NADPH <=> NADH + NADP  (cytosol)
   Genes: JBBMFH010000004_1_47 and JBBMFH010000004_1_48

3. NADP+ 2'-phosphohydrolase, EC 3.1.3.2, 3.1.3.1
   H2O + NADP => Phosphate + NAD  (cytosol)
   Genes: JBBMFH010000002_1_75 or JBBMFH010000003_1_84 or JBBMFH010000004_1_221 or JBBMFH010000007_1_137 or JBBMFH010000007_1_52 or JBBMFH010000017_1_114 or JBBMFH010000030_1_13

4. Riboflavin-5-phosphate phosphohydrolase (acid optimum), EC 3.1.3.2, 3.1.3.1
   H2O + FMN => Phosphate + Riboflavin  (cytosol)
   Genes: JBBMFH010000002_1_75 or JBBMFH010000003_1_84 or JBBMFH010000004_1_221 or JBBMFH010000007_1_137 or JBBMFH010000007_1_52 or JBBMFH010000017_1_114 or JBBMFH010000030_1_13

5. Glycerone phosphate phosphohydrolase (alkaline optimum), EC 3.1.3.2, 3.1.3.1
   H2O + Glycerone-phosphate => Phosphate + Glycerone  (cytosol)
   Genes: JBBMFH010000002_1_75 or JBBMFH010000003_1_84 or JBBMFH010000004_1_221 or JBBMFH010000007_1_137 or JBBMFH010000007_1_52 or JBBMFH010000017_1_114 or JBBMFH010000030_1_13

6. thiamin monophosphate phosphohydrolase, EC 3.1.3.2, 3.1.3.1
   H2O + Thiamine phosphate => Phosphate + Thiamin  (cytosol)
   Genes: JBBMFH010000002_1_75 or JBBMFH010000003_1_84 or JBBMFH010000004_1_221 or JBBMFH010000007_1_137 or JBBMFH010000007_1_52 or JBBMFH010000017_1_114 or JBBMFH010000030_1_13

7. 4-Nitrophenyl phosphate phosphohydrolase, EC 3.1.3.2, 3.1.3.1
   H2O + 4-Nitrophenyl phosphate => Phosphate + PNP  (cytosol)
   Genes: JBBMFH010000002_1_75 or JBBMFH010000003_1_84 or JBBMFH010000004_1_221 or JBBMFH010000007_1_137 or JBBMFH010000007_1_52 or JBBMFH010000017_1_114 or JBBMFH010000030_1_13

8. 2-Amino-4-hydroxy-6-(erythro-1,2,3-trihydroxypropyl) dihydropteridine triphosphate phosphohydrolase (alkaline optimum), EC 3.1.3.2, 3.1.3.1
   3 H2O + 7,8-Dihydroneopterin 3'-triphosphate => 3 Phosphate + 2 H+ + Dihydroneopterin  (cytosol)
   Genes: JBBMFH010000002_1_75 or JBBMFH010000003_1_84 or JBBMFH010000004_1_221 or JBBMFH010000007_1_137 or JBBMFH010000007_1_52 or JBBMFH010000017_1_114 or JBBMFH010000030_1_13

9. NAD(P) transhydrogenase (periplasm), EC 7.1.1.1
   NADH [cytosol] + NADP [cytosol] + 2 H+ [extracellular space] => 2 H+ [cytosol] + NAD [cytosol] + NADPH [cytosol]
   Genes: JBBMFH010000004_1_47 and JBBMFH010000004_1_48

10. NAD kinase (GTP), EC 2.7.1.23
   NAD + GTP => H+ + NADP + GDP  (cytosol)
   Genes: JBBMFH010000037_1_27

11. NAD kinase (dATP), EC 2.7.1.23
   NAD + dATP => H+ + NADP + dADP  (cytosol)
   Genes: JBBMFH010000037_1_27

12. NAD kinase (dGTP), EC 2.7.1.23
   NAD + dGTP => H+ + NADP + dGDP  (cytosol)
   Genes: JBBMFH010000037_1_27

13. NAD kinase (dCTP), EC 2.7.1.23
   NAD + dCTP => H+ + NADP + dCDP  (cytosol)
   Genes: JBBMFH010000037_1_27

14. NAD kinase (dTTP), EC 2.7.1.23
   NAD + TTP => H+ + NADP + dTDP  (cytosol)
   Genes: JBBMFH010000037_1_27

15. alkaline phosphatase, EC 3.1.3.2, 3.1.3.1
   H2O + ethylphosphate => Phosphate + Ethanol  (cytosol)
   Genes: JBBMFH010000002_1_75 or JBBMFH010000003_1_84 or JBBMFH010000004_1_221 or JBBMFH010000007_1_137 or JBBMFH010000007_1_52 or JBBMFH010000017_1_114 or JBBMFH010000030_1_13